Amino sugar and nucleotide sugar metabolism in an organism or community that the file does not name
Subsystem of iGEL601 (margu2/iGEL604-GEM), a genome-scale metabolic model of an organism or community that the file does not name. It holds 20 reactions and 15 genes.
The model file names no subsystems; reactions are grouped by the subsystem or pathway that their identifiers have in BiGG, VMH, KEGG or MetaCyc, so a group may be only a fragment of its pathway.

- UDP-L-arabinose <=> UDP-D-xylose. UDP-L-arabinose 4-epimerase, encoded by IB49_09080.
- H2O + N-Acetyl-D-glucosamine 6-phosphate => Acetate + H+ + D-Glucosamine 6-phosphate. N-Acetyl-D-glucosamine-6-phosphate amidohydrolase, encoded by IB49_03170.
- H2O + D-Glucosamine 6-phosphate <=> Ammonia + D-Fructose 6-phosphate. D-glucosamine-6-phosphate aminohydrolase (ketol isomerizing);, encoded by IB49_03165.
- alpha-D-Glucosamine 1-phosphate <=> H+ + D-Glucosamine 6-phosphate. D-Glucosamine 1-phosphate 1,6-phosphomutase;, encoded by IB49_11115.
- ATP + N-Acetyl-D-mannosamine => ADP + H+ + N-Acetyl-D-mannosamine 6-phosphate. ATP:N-acyl-D-mannosamine 6-phosphotransferase, encoded by IB49_04020.
- Acetyl-CoA + alpha-D-Glucosamine 1-phosphate => CoA + H+ + N-Acetyl-alpha-D-glucosamine 1-phosphate. Acetyl-CoA:D-glucosamine-1-phosphate N-acetyltransferase, encoded by IB49_10420.
- UTP + H+ + N-Acetyl-alpha-D-glucosamine 1-phosphate <=> Diphosphate + UDP-N-acetyl-alpha-D-glucosamine. UTP:N-acetyl-alpha-D-glucosamine-1-phosphate uridylyltransferase, encoded by IB49_10420.
- UDP-N-acetyl-alpha-D-glucosamine <=> UDP-N-acetyl-D-galactosamine. UDP-N-acetyl-D-glucosamine 4-epimerase, encoded by IB49_09140.
- H2O + 2 NAD+ + UDP-N-acetyl-D-galactosamine => 2 NADH + 2 H+ + UDP-N-acetyl-D-galactosaminuronic acid. rxn04703, encoded by IB49_07990.
- UDP-N-acetyl-alpha-D-glucosamine <=> UDP-N-acetyl-D-mannosamine. UDP-N-acetyl-D-glucosamine 2-epimerase, encoded by IB49_07975.
- H2O + 2 NAD+ + UDP-N-acetyl-D-mannosamine => 2 NADH + 2 H+ + UDP-N-acetyl-D-mannosaminouronate. UDP-N-acetyl-alpha-D-mannosamine:NAD+ 6-oxidoreductase, encoded by IB49_07990.
- H2O + 2 NAD+ + UDP-N-acetyl-alpha-D-glucosamine => 2 NADH + 3 H+ + UDP-N-acetyl-2-amino-2-deoxy-D-glucuronate. UDP-N-acetyl-D-glucosamine:NAD+ 6-oxidoreductase, encoded by IB49_07990.
- NAD+ + UDP-N-acetyl-2-amino-2-deoxy-D-glucuronate <=> NADH + H+ + UDP-2-acetamido-2-deoxy-alpha-D-ribo-hex-3-uluronate. UDP-N-acetyl-2-amino-2-deoxy-alpha-D-glucuronate:NAD+ 3-oxidoreductase, encoded by IB49_07995.
- UDP-N-acetyl-alpha-D-glucosamine + Phosphoenolpyruvate <=> Orthophosphate + UDP-N-acetyl-3-(1-carboxyvinyl)-D-glucosamine. Phosphoenolpyruvate:UDP-N-acetyl-D-glucosamine 1-carboxyvinyl-transferase, encoded by IB49_09265 or IB49_09475.
- NADPH + H+ + UDP-N-acetyl-3-(1-carboxyvinyl)-D-glucosamine => NADP+ + UDP-N-acetylmuramate. UDP-N-acetylmuramate:NADP+ oxidoreductase, encoded by IB49_14865.
- 2-Oxoglutarate + UDP-L-Ara4N => L-Glutamate + UDP-L-Ara4O. rxn07474, encoded by IB49_08005.
- (R)-Lactate + N-Acetyl-D-glucosamine 6-phosphate <=> H2O + N-Acetylmuramic acid 6-phosphate. (R)-lactate hydro-lyase (adding N-acetyl-D-glucosamine 6-phosphate; N-acetylmuramate 6-phosphate-forming), encoded by IB49_01795.
- UDP-2,3-diacetamido-2,3-dideoxy-alpha-D-glucuronate <=> UDP-2,3-diacetamido-2,3-dideoxy-alpha-D-mannuronate. 2,3-diacetamido-2,3-dideoxy-alpha-D-glucuronate 2-epimerase, encoded by IB49_07975.
- 2-Oxoglutarate + UDP-2-acetamido-3-amino-2,3-dideoxy-alpha-D-glucuronate => L-Glutamate + UDP-2-acetamido-2-deoxy-alpha-D-ribo-hex-3-uluronate. UDP-2-acetamido-3-amino-2,3-dideoxy-alpha-D-glucuronate:2-oxoglutarate aminotransferase, encoded by IB49_08005.
- 2-Oxoglutarate + GDP-4-amino-4,6-dideoxy-alpha-D-mannose => L-Glutamate + GDP-4-dehydro-6-deoxy-D-mannose. GDP-4-amino-4,6-dideoxy-alpha-D-mannose:2-oxoglutarate aminotransferase, encoded by IB49_08005.